Cardiolipin Biosynthesis CL(18:0/18:0/18:1(9Z)/18:3(6Z,9Z,12Z)) (SMP0081245, PW082261)

Organism: Arabidopsis thaliana
Category: Metabolic

Summary:
Cardiolipin (CL) is an important component of the inner mitochondrial membrane, and it is essential for the optimal function of numerous enzymes that are involved in mitochondrial energy metabolism (Wikipedia). Cardiolipin biosynthesis occurs mainly in the mitochondria. All membrane-localized enzymes are coloured dark green in the image. First, dihydroxyacetone phosphate (or glycerone phosphate) from glycolysis is used by the chloroplastic enzyme glycerol-3-phosphate dehydrogenase [NAD(+)] to synthesize sn-glycerol 3-phosphate. Second, the mitochondrial enzyme glycerol-3-phosphate acyltransferase esterifies an acyl-group to the sn-1 position of sn-glycerol 3-phosphate to form 1-acyl-sn-glycerol 3-phosphate (lysophosphatidic acid or LPA). Third, the enzyme 1-acyl-sn-glycerol-3-phosphate acyltransferase converts LPA into phosphatidic acid (PA or 1,2-diacyl-sn-glycerol 3-phosphate) by esterifying an acyl-group to the sn-2 position of the glycerol backbone. PA is then transferred to the inner mitochondrial membrane to continue cardiolipin synthesis. Fourth, magnesium-dependent phosphatidate cytidylyltransferase catalyzes the conversion of PA into CDP-diacylglycerol. Fifth, CDP-diacylglycerol--glycerol-3-phosphate 3-phosphatidyltransferase synthesizes phosphatidylglycerophosphate (PGP). Sixth, phosphatidylglycerophosphatase and protein-tyrosine phosphatase dephosphorylates PGP to form phosphatidylglycerol (PG). Last, cardiolipin synthase catalyzes the synthesis of cardiolipin by transferring a phosphatidyl group from a second CDP-diacylglycerol to PG. It requires a divalent metal cation cofactor.

Reactions:
1. NADH + Dihydroxyacetone phosphate + Hydrogen Ion => NAD + Glycerol 3-phosphate; enzyme: Glycerol-3-phosphate dehydrogenase [NAD(+)], chloroplastic (DHAPRD)
2. Stearoyl-CoA + Glycerol 3-phosphate => Coenzyme A + LPA(18:0/0:0); enzyme: glycerol-3-phosphate acyltransferase 1 (GPAT1)
3. Stearoyl-CoA + LPA(18:0/0:0) => Coenzyme A + PA(18:0/18:0); enzyme: 1-acyl-sn-glycerol-3-phosphate acyltransferase 3 (LPAT3)
4. Transport: PA(18:0/18:0) [Mitochondrial Outer Membrane] => PA(18:0/18:0) [Mitochondrial Inner Membrane]
5. Cytidine triphosphate + PA(18:0/18:0) => Pyrophosphate + CDP-DG(18:0/18:0); enzyme: Phosphatidate cytidylyltransferase 1 (CDS1); EC 2.7.7.41
6. CDP-DG(18:0/18:0) + Glycerol 3-phosphate => Cytidine monophosphate + PGP(18:0/18:0); enzyme: CDP-diacylglycerol--glycerol-3-phosphate 3-phosphatidyltransferase 1, chloroplastic (PGP1); EC 2.7.8.5
7. Water + PGP(18:0/18:0) => PG(18:0/18:0) + Phosphate; enzyme: Putative dual specificity protein phosphatase DSP8 (AT2G35680)
8. PG(18:0/18:0) + CDP-DG(18:1(9Z)/18:3(6Z,9Z,12Z)) => Cytidine monophosphate + CL(18:0/18:0/18:1(9Z)/18:3(6Z,9Z,12Z)); enzyme: Cardiolipin synthase (CMP-forming), mitochondrial (CLS)

Linked pathways:
Glycolysis via Dihydroxyacetone phosphate

Proteins:
Cardiolipin synthase (CMP-forming), mitochondrial (CLS, Q93YW7); Phosphatidate cytidylyltransferase 1 (CDS1, O04928); 1-acyl-sn-glycerol-3-phosphate acyltransferase 3 (LPAT3, Q9SYC8); Putative dual specificity protein phosphatase DSP8 (AT2G35680, Q9ZQP1); glycerol-3-phosphate acyltransferase 1 (GPAT1, Q9SHJ5); CDP-diacylglycerol--glycerol-3-phosphate 3-phosphatidyltransferase 1, chloroplastic (PGP1, O80952); Glycerol-3-phosphate dehydrogenase [NAD(+)] 1, chloroplastic (DHAPRD, Q9SCX9)

Metabolites:
CDP-DG(18:0/18:0); CDP-DG(18:1(9Z)/18:3(6Z,9Z,12Z)); CL(18:0/18:0/18:1(9Z)/18:3(6Z,9Z,12Z)); Coenzyme A; Cytidine monophosphate; Cytidine triphosphate; Dihydroxyacetone phosphate; Glycerol 3-phosphate; Hydrogen Ion; LPA(18:0/0:0); NAD; NADH; PA(18:0/18:0); PG(18:0/18:0); PGP(18:0/18:0); Phosphate; Pyrophosphate; Stearoyl-CoA; Water